De Novo Triacylglycerol Biosynthesis TG(14:1(9Z)/18:1(9Z)/18:2(9Z,12Z)) (SMP0064491, PW065501)

Organism: Mus musculus
Category: Metabolic

Description:
A triglyceride (TG, triacylglycerol, TAG, or triacylglyceride) is an ester derived from glycerol and three fatty acids. Triglycerides are the main constituents of body fat in humans and other animals, as well as vegetable fat. They are also present in the blood to enable the bidirectional transference of adipose fat and blood glucose from the liver, and are a major component of human skin oils (Wikipedia). De novo biosynthesis of triglycerides is also known as the phosphatidic acid pathway, and it is mainly associated with the liver and adipose tissue. All membrane-localized enzymes are coloured dark green in the image. First, dihydroxyacetone phosphate (or glycerone phosphate) from glycolysis is used by the cytosolic enzyme glycerol-3-phosphate dehydrogenase [NAD(+)] to synthesize sn-glycerol 3-phosphate. Second, the mitochondrial outer membrane enzyme glycerol-3-phosphate acyltransferase esterifies an acyl-group to the sn-1 position of sn-glycerol 3-phosphate to form 1-acyl-sn-glycerol 3-phosphate (lysophosphatidic acid or LPA). The next three steps are localized to the endoplasmic reticulum membrane. The enzyme 1-acyl-sn-glycerol-3-phosphate acyltransferase converts LPA into phosphatidic acid (1,2-diacyl-sn-glycerol 3-phosphate) by esterifying an acyl-group to the sn-2 position of the glycerol backbone. Next, magnesium-dependent phosphatidate phosphatase catalyzes the conversion of phosphatidic acid into diacylglycerol. Last, the enzyme diacylglycerol O-acyltransferase synthesizes triacylglycerol from diacylglycerol and a fatty acyl-CoA.

Proteins:
Diacylglycerol O-acyltransferase 1 (Dgat1, Q9Z2A7); Glycerol-3-phosphate acyltransferase 1, mitochondrial (Gpam, Q61586); Phosphatidate phosphatase LPIN1 (Lpin1, Q91ZP3); 1-acyl-sn-glycerol-3-phosphate acyltransferase beta (Agpat2, Q8K3K7); Glycerol-3-phosphate dehydrogenase [NAD(+)], cytoplasmic (Gpd1, P13707)

Metabolites:
Coenzyme A; DG(14:1(9Z)/18:1(9Z)/0:0); Dihydroxyacetone phosphate; Glycerol 3-phosphate; Hydrogen Ion; LPA(14:1(9Z)/0:0); Linoleoyl-CoA; Myristoleoyl-CoA; NAD; NADH; Oleoyl-CoA; PA(14:1(9Z)/18:1(9Z)); Phosphate; TG(14:1(9Z)/18:1(9Z)/18:2(9Z,12Z)); Water

Reactions:
1. NADH + Dihydroxyacetone phosphate + Hydrogen Ion => NAD + Glycerol 3-phosphate; catalysed by Glycerol-3-phosphate dehydrogenase [NAD(+)], cytoplasmic (Gpd1)
2. Myristoleoyl-CoA + Glycerol 3-phosphate => Coenzyme A + LPA(14:1(9Z)/0:0); catalysed by Glycerol-3-phosphate acyltransferase 1, mitochondrial (Gpam)
3. Transport: LPA(14:1(9Z)/0:0) [Mitochondrial Outer Membrane] => LPA(14:1(9Z)/0:0) [Endoplasmic Reticulum Membrane]
4. Oleoyl-CoA + LPA(14:1(9Z)/0:0) => Coenzyme A + PA(14:1(9Z)/18:1(9Z)); catalysed by 1-acyl-sn-glycerol-3-phosphate acyltransferase beta (Agpat2)
5. Water + PA(14:1(9Z)/18:1(9Z)) => DG(14:1(9Z)/18:1(9Z)/0:0) + Phosphate; catalysed by Phosphatidate phosphatase LPIN1 (Lpin1)
6. Linoleoyl-CoA + DG(14:1(9Z)/18:1(9Z)/0:0) => Coenzyme A + TG(14:1(9Z)/18:1(9Z)/18:2(9Z,12Z)); catalysed by Diacylglycerol O-acyltransferase 1 (Dgat1)

Linked pathways:
Glycolysis via Dihydroxyacetone phosphate